Path2Models BMID000000141620: Sulfur metabolism
Organism: Streptococcus equi subsp. zooepidemicus
2 reactions and 2 genes.
The model assigns no subsystems; reactions are grouped by the KEGG pathway of their KEGG reaction, so a group may be only a fragment of its pathway. Arrows are two-way because the pipeline did not curate directions.

reaction | equation | compartment | EC | gene rule | PMID
MNXR30965_i: O3-acetyl-L-serine:hydrogen-sulfide 2-amino-2-carboxyethyltransferase | acetate + L-cysteine zwitterion <-> O-acetyl-L-serine zwitterion + hydrogen sulfide | intracellular | 2.5.1.47, 2.5.1.49, 2.5.1.65, 4.2.99.8 | SZO_04150 | -
MNXR4808_i: acetyl-CoA:L-serine O-acetyltransferase | CoA + O-acetyl-L-serine zwitterion <-> acetyl-CoA(4-) + L-serine | intracellular | 2.3.1.30 | SZO_02140 | -

Genes: SZO_04150, SZO_02140